One subsystem of LF_bin_17_pep (JianfengLiu1/Biohydrogen_GEMs_iMeta), a genome-scale metabolic model of an organism or community that the file does not name: 7 reactions and 6 genes.
The model file names no subsystems; reactions are grouped by the subsystem or pathway that their identifiers have in BiGG, VMH, KEGG or MetaCyc, so a group may be only a fragment of its pathway.

1. Ribose-5-phosphate isomerase, EC 5.3.1.6
   Alpha-D-Ribose 5-phosphate <-> D-Ribulose 5-phosphate  (cytosol)
   Genes: LF_bin_17_GM001329

2. Ribulose 5-phosphate 3-epimerase, EC 5.1.3.1
   D-Ribulose 5-phosphate <-> D-Xylulose 5-phosphate  (cytosol)
   Genes: LF_bin_17_GM000492

3. Transketolase, EC 2.2.1.1
   Alpha-D-Ribose 5-phosphate + D-Xylulose 5-phosphate <-> Glyceraldehyde 3-phosphate + Sedoheptulose 7-phosphate  (cytosol)
   Genes: LF_bin_17_GM001413

4. Transaldolase, EC 2.2.1.2
   Glyceraldehyde 3-phosphate + Sedoheptulose 7-phosphate <-> D-Erythrose 4-phosphate + D-Fructose 6-phosphate  (cytosol)
   Genes: LF_bin_17_GM001316

5. Sedoheptulose 1,7-bisphosphate D-glyceraldehyde-3-phosphate-lyase, EC 4.1.2.13
   Sedoheptulose 1,7-bisphosphate <-> Dihydroxyacetone phosphate + D-Erythrose 4-phosphate  (cytosol)
   Genes: LF_bin_17_GM001315

6. Transketolase, EC 2.2.1.1
   D-Erythrose 4-phosphate + D-Xylulose 5-phosphate <-> D-Fructose 6-phosphate + Glyceraldehyde 3-phosphate  (cytosol)
   Genes: LF_bin_17_GM001413

7. Phosphofructokinase (s7p), EC 2.7.1.11
   ATP + Sedoheptulose 7-phosphate -> ADP + H+ + Sedoheptulose 1,7-bisphosphate  (cytosol)
   Genes: LF_bin_17_GM000258

Subsystem: Pentose phosphate pathway